Cardiolipin Biosynthesis CL(22:5(7Z,10Z,13Z,16Z,19Z)/18:2(9Z,12Z)/22:6(4Z,7Z,10Z,13Z,16Z,19Z)/22:5(7Z,10Z,13Z,16Z,19Z)) (SMP0030111, PW030989)

Organism: Homo sapiens
Category: Metabolic

Steps:
1. NADH + Dihydroxyacetone phosphate + Hydrogen Ion => NAD + Glycerol 3-phosphate; catalyst: Glycerol-3-phosphate dehydrogenase [NAD(+)], cytoplasmic (GPD1)
2. Clupanodonoyl-CoA + Glycerol 3-phosphate => Coenzyme A + LPA(22:5(7Z,10Z,13Z,16Z,19Z)/0:0); catalyst: Glycerol-3-phosphate acyltransferase 1, mitochondrial (GPAM)
3. Linoleoyl-CoA + LPA(22:5(7Z,10Z,13Z,16Z,19Z)/0:0) => PA(22:5(7Z,10Z,13Z,16Z,19Z)/18:2(9Z,12Z)) + Coenzyme A; catalyst: 1-acyl-sn-glycerol-3-phosphate acyltransferase epsilon (AGPAT5)
4. PA(22:5(7Z,10Z,13Z,16Z,19Z)/18:2(9Z,12Z)) + Cytidine triphosphate => CDP-DG(22:5(7Z,10Z,13Z,16Z,19Z)/18:2(9Z,12Z)) + Pyrophosphate; catalyst: Phosphatidate cytidylyltransferase 2 (CDS2); EC 2.7.7.41
5. CDP-DG(22:5(7Z,10Z,13Z,16Z,19Z)/18:2(9Z,12Z)) + Glycerol 3-phosphate => Cytidine monophosphate + PGP(22:5(7Z,10Z,13Z,16Z,19Z)/18:2(9Z,12Z)); catalyst: CDP-diacylglycerol--glycerol-3-phosphate 3-phosphatidyltransferase, mitochondrial (PGS1); EC 2.7.8.5
6. Water + PGP(22:5(7Z,10Z,13Z,16Z,19Z)/18:2(9Z,12Z)) => Phosphate + PG(22:5(7Z,10Z,13Z,16Z,19Z)/18:2(9Z,12Z)); catalyst: Phosphatidylglycerophosphatase and protein-tyrosine phosphatase 1 (PTPMT1)
7. PG(22:5(7Z,10Z,13Z,16Z,19Z)/18:2(9Z,12Z)) + CDP-DG(22:6(4Z,7Z,10Z,13Z,16Z,19Z)/22:5(7Z,10Z,13Z,16Z,19Z)) => Cytidine monophosphate + CL(22:5(7Z,10Z,13Z,16Z,19Z)/18:2(9Z,12Z)/22:6(4Z,7Z,10Z,13Z,16Z,19Z)/22:5(7Z,10Z,13Z,16Z,19Z)); catalyst: Cardiolipin synthase (CRLS1)

Linked pathways:
Glycolysis via Dihydroxyacetone phosphate

Proteins:
Phosphatidate cytidylyltransferase 2 (CDS2, O95674); Cardiolipin synthase (CRLS1, Q9UJA2); CDP-diacylglycerol--glycerol-3-phosphate 3-phosphatidyltransferase, mitochondrial (PGS1, Q32NB8); Glycerol-3-phosphate acyltransferase 1, mitochondrial (GPAM, Q9HCL2); Glycerol-3-phosphate dehydrogenase [NAD(+)], cytoplasmic (GPD1, P21695); Phosphatidylglycerophosphatase and protein-tyrosine phosphatase 1 (PTPMT1, Q8WUK0); 1-acyl-sn-glycerol-3-phosphate acyltransferase epsilon (AGPAT5, Q9NUQ2)

Metabolites:
CDP-DG(22:5(7Z,10Z,13Z,16Z,19Z)/18:2(9Z,12Z)); CDP-DG(22:6(4Z,7Z,10Z,13Z,16Z,19Z)/22:5(7Z,10Z,13Z,16Z,19Z)); CL(22:5(7Z,10Z,13Z,16Z,19Z)/18:2(9Z,12Z)/22:6(4Z,7Z,10Z,13Z,16Z,19Z)/22:5(7Z,10Z,13Z,16Z,19Z)); Clupanodonoyl-CoA; Coenzyme A; Cytidine monophosphate; Cytidine triphosphate; Dihydroxyacetone phosphate; Glycerol 3-phosphate; Hydrogen Ion; LPA(22:5(7Z,10Z,13Z,16Z,19Z)/0:0); Linoleoyl-CoA; NAD; NADH; PA(22:5(7Z,10Z,13Z,16Z,19Z)/18:2(9Z,12Z)); PG(22:5(7Z,10Z,13Z,16Z,19Z)/18:2(9Z,12Z)); PGP(22:5(7Z,10Z,13Z,16Z,19Z)/18:2(9Z,12Z)); Phosphate; Pyrophosphate; Water

Summary:
Cardiolipin (CL) is an important component of the inner mitochondrial membrane where it constitutes about 20% of the total lipid composition. It is essential for the optimal function of numerous enzymes that are involved in mitochondrial energy metabolism. (Wikipedia) Cardiolipin biosynthesis occurs mainly in the mitochondria, but there also exists an alternative synthesis route for CDP-diacylglycerol that takes place in the endoplasmic reticulum. This second route may supplement this pathway. All membrane-localized enzymes are coloured dark green in the image. First, dihydroxyacetone phosphate (or glycerone phosphate) from glycolysis is used by the cytosolic enzyme glycerol-3-phosphate dehydrogenase [NAD(+)] to synthesize sn-glycerol 3-phosphate. Second, the mitochondrial outer membrane enzyme glycerol-3-phosphate acyltransferase esterifies an acyl-group to the sn-1 position of sn-glycerol 3-phosphate to form 1-acyl-sn-glycerol 3-phosphate (lysophosphatidic acid or LPA). Third, the enzyme 1-acyl-sn-glycerol-3-phosphate acyltransferase converts LPA into phosphatidic acid (PA or 1,2-diacyl-sn-glycerol 3-phosphate) by esterifying an acyl-group to the sn-2 position of the glycerol backbone. PA is then transferred to the inner mitochondrial membrane to continue cardiolipin synthesis. Fourth, magnesium-dependent phosphatidate cytidylyltransferase catalyzes the conversion of PA into CDP-diacylglycerol. Fifth, CDP-diacylglycerol--glycerol-3-phosphate 3-phosphatidyltransferase synthesizes phosphatidylglycerophosphate (PGP). Sixth, phosphatidylglycerophosphatase and protein-tyrosine phosphatase dephosphorylates PGP to form phosphatidylglycerol (PG). Last, cardiolipin synthase catalyzes the synthesis of cardiolipin by transferring a phosphatidyl group from a second CDP-diacylglycerol to PG. It requires a divalent metal cation cofactor.

References:
PMID 16678169, PMID 21173190, PMID 22409430, PMID 18238778, PMID 16460752, PMID 24549054, PMID 7772607, PMID 14702039, PMID 17974005